bg11-EX_photon_e478.046-treatment_0h_30Context_Model (extrevaro/e-merlin): Galactolipids metabolism
Organism: an organism or community that the file does not name
23 reactions and 2 genes.
The model file names no subsystems; reactions are grouped by the subsystem or pathway that their identifiers have in BiGG, VMH, KEGG or MetaCyc, so a group may be only a fragment of its pathway.

1. UDPgalactose 1,2-diacylglycerol 3-beta-D-galactosyltransferase (n-C16 0) (MGDG160)
   UDPgalactose + 1,2-Diacyl-sn-glycerol (dihexadecanoyl, n-C16:0) => H+ + 1,2-Diacyl-3-beta-D-galactosyl-sn-glycerol (n-C16) + UDP C9H11N2O12P2  (cytosol)
   Genes: SGL_RS09310

2. Digalactosyldiacylglycerol synthase (n-C16 0) (DGDG160)
   UDPgalactose + 1,2-Diacyl-3-beta-D-galactosyl-sn-glycerol (n-C16) => Digalactosyl-diacylglycerol(n-C16) + UDP C9H11N2O12P2  (cytosol)
   Genes: SGL_RS09310

3. UDPgalactose 1,2-diacylglycerol 3-beta-D-galactosyltransferase (n-C16 1) (MGDG161)
   UDPgalactose + 1,2-Diacyl-sn-glycerol (dihexadec-9-enoyl, n-C16:1) => H+ + UDP C9H11N2O12P2 + 1,2-Diacyl-3-beta-D-galactosyl-sn-glycerol (n-C16 1)  (cytosol)
   Genes: SGL_RS09310

4. Digalactosyldiacylglycerol synthase (n-C16 1) (DGDG161)
   UDPgalactose + 1,2-Diacyl-3-beta-D-galactosyl-sn-glycerol (n-C16 1) => Digalactosyl-diacylglycerol(n-C16 1) + UDP C9H11N2O12P2  (cytosol)
   Genes: SGL_RS09310

5. UDPgalactose 1,2-diacylglycerol 3-beta-D-galactosyltransferase (n-C18 0) (MGDG180)
   UDPgalactose + 1,2-Diacyl-sn-glycerol (dioctadecanoyl, n-C18:0) => H+ + 1,2-Diacyl-3-beta-D-galactosyl-sn-glycerol (n-C18 0) + UDP C9H11N2O12P2  (cytosol)
   Genes: SGL_RS09310

6. Digalactosyldiacylglycerol synthase (n-C18 0) (DGDG180)
   1,2-Diacyl-3-beta-D-galactosyl-sn-glycerol (n-C18 0) + UDPgalactose => Digalactosyl-diacylglycerol(n-C18 0) + UDP C9H11N2O12P2  (cytosol)
   Genes: SGL_RS09310

7. UDPgalactose 1,2-diacylglycerol 3-beta-D-galactosyltransferase (n-C18 1) (MGDG181)
   UDPgalactose + 1,2-Diacyl-sn-glycerol (dioctadec-11-enoyl, n-C18:1) => H+ + 1,2-Diacyl-3-beta-D-galactosyl-sn-glycerol (n-C18 1) + UDP C9H11N2O12P2  (cytosol)
   Genes: SGL_RS09310

8. Digalactosyldiacylglycerol synthase (n-C18 1) (DGDG181)
   1,2-Diacyl-3-beta-D-galactosyl-sn-glycerol (n-C18 1) + UDPgalactose => Digalactosyl-diacylglycerol(n-C18 1) + UDP C9H11N2O12P2  (cytosol)
   Genes: SGL_RS09310

9. Phosphatidate phosphatase (n-C18 1) (PAPA181_9)
   H2O + 1,2-dioctadec-9-enoyl-sn-glycerol 3-phosphate => Phosphate + 1,2-Diacyl-sn-glycerol (dioctadec-9-enoyl, n-C18 1)  (cytosol)
   Genes: SGL_RS14980

10. UDPgalactose 1,2-diacylglycerol 3-beta-D-galactosyltransferase (n-C18 1) (MGDG181_9)
   UDPgalactose + 1,2-Diacyl-sn-glycerol (dioctadec-9-enoyl, n-C18 1) => H+ + 1,2-Diacyl-3-beta-D-galactosyl-sn-glycerol (n-C18 1) + UDP C9H11N2O12P2  (cytosol)
   Genes: SGL_RS09310

11. Digalactosyldiacylglycerol synthase (n-C18 1) (DGDG181_9)
   1,2-Diacyl-3-beta-D-galactosyl-sn-glycerol (n-C18 1) + UDPgalactose => Digalactosyl-diacylglycerol(n-C18 1) + UDP C9H11N2O12P2  (cytosol)
   Genes: SGL_RS09310

12. Phosphatidate phosphatase (n-C18 2) (PAPA182_9_12)
   H2O + 1,2-dioctadec-9-12-dienoyl-sn-glycerol 3-phosphate => Phosphate + 1,2-Diacyl-sn-glycerol (dioctadec-9-12-dienoyl, n-C18 2)  (cytosol)
   Genes: SGL_RS14980

13. UDPgalactose 1,2-diacylglycerol 3-beta-D-galactosyltransferase (n-C18 2) (MGDG182_9_12)
   UDPgalactose + 1,2-Diacyl-sn-glycerol (dioctadec-9-12-dienoyl, n-C18 2) => H+ + 1,2-Diacyl-3-beta-D-galactosyl-sn-glycerol (n-C18 2) + UDP C9H11N2O12P2  (cytosol)
   Genes: SGL_RS09310

14. Digalactosyldiacylglycerol synthase (n-C18 2) (DGDG182_9_12)
   1,2-Diacyl-3-beta-D-galactosyl-sn-glycerol (n-C18 2) + UDPgalactose => Digalactosyl-diacylglycerol(n-C18 2) + UDP C9H11N2O12P2  (cytosol)
   Genes: SGL_RS09310

15. Phosphatidate phosphatase (n-C18 3) (PAPA183_6_9_12)
   H2O + 1,2-dioctadec-6-9-12-trienoyl-sn-glycerol 3-phosphate => Phosphate + 1,2-Diacyl-sn-glycerol (dioctadec-6-9-12-trienoyl, n-C18 3)  (cytosol)
   Genes: SGL_RS14980

16. UDPgalactose 1,2-diacylglycerol 3-beta-D-galactosyltransferase (n-C18 3) (MGDG183_6_9_12)
   UDPgalactose + 1,2-Diacyl-sn-glycerol (dioctadec-6-9-12-trienoyl, n-C18 3) => H+ + 1,2-Diacyl-3-beta-D-galactosyl-sn-glycerol (n-C18 3) + UDP C9H11N2O12P2  (cytosol)
   Genes: SGL_RS09310

17. Digalactosyldiacylglycerol synthase (n-C18 3) (DGDG183_6_9_12)
   1,2-Diacyl-3-beta-D-galactosyl-sn-glycerol (n-C18 3) + UDPgalactose => Digalactosyl-diacylglycerol(n-C18 3) + UDP C9H11N2O12P2  (cytosol)
   Genes: SGL_RS09310

18. Phosphatidate phosphatase (n-C18 3) (PAPA183_9_12_15)
   H2O + 1,2-dioctadec-9-12-15-trienoyl-sn-glycerol 3-phosphate => Phosphate + 1,2-Diacyl-sn-glycerol (dioctadec-9-12-15-trienoyl, n-C18 3)  (cytosol)
   Genes: SGL_RS14980

19. UDPgalactose 1,2-diacylglycerol 3-beta-D-galactosyltransferase (n-C18 3) (MGDG183_9_12_15)
   UDPgalactose + 1,2-Diacyl-sn-glycerol (dioctadec-9-12-15-trienoyl, n-C18 3) => H+ + 1,2-Diacyl-3-beta-D-galactosyl-sn-glycerol (n-C18 3) + UDP C9H11N2O12P2  (cytosol)
   Genes: SGL_RS09310

20. Digalactosyldiacylglycerol synthase (n-C18 3) (DGDG183_9_12_15)
   1,2-Diacyl-3-beta-D-galactosyl-sn-glycerol (n-C18 3) + UDPgalactose => Digalactosyl-diacylglycerol(n-C18 3) + UDP C9H11N2O12P2  (cytosol)
   Genes: SGL_RS09310

21. Phosphatidate phosphatase (n-C18 4) (PAPA184_6_9_12_15)
   H2O + 1,2-dioctadec-6-9-12-15-tetraenoyl-sn-glycerol 3-phosphate => Phosphate + 1,2-Diacyl-sn-glycerol (dioctadec-6-9-12-15-tetraenoyl, n-C18 4)  (cytosol)
   Genes: SGL_RS14980

22. UDPgalactose 1,2-diacylglycerol 3-beta-D-galactosyltransferase (n-C18 4) (MGDG184_6_9_12_15)
   UDPgalactose + 1,2-Diacyl-sn-glycerol (dioctadec-6-9-12-15-tetraenoyl, n-C18 4) => H+ + 1,2-Diacyl-3-beta-D-galactosyl-sn-glycerol (n-C18 4) + UDP C9H11N2O12P2  (cytosol)
   Genes: SGL_RS09310

23. Digalactosyldiacylglycerol synthase (n-C18 4) (DGDG184_6_9_12_15)
   1,2-Diacyl-3-beta-D-galactosyl-sn-glycerol (n-C18 4) + UDPgalactose => Digalactosyl-diacylglycerol(n-C18 4) + UDP C9H11N2O12P2  (cytosol)
   Genes: SGL_RS09310

Genes: SGL_RS09310, SGL_RS14980